mannitol degradation II in an organism or community that the file does not name
Subsystem of filtered-Reactions.tbl (DriesClose/Validation-PaRMMoSaHN), a genome-scale metabolic model of an organism or community that the file does not name. It holds 5 reactions and 3 genes.

- D-mannose-6-phosphate <-> D-fructose-6-phosphate in the cytosol. D-mannose-6-phosphate aldose-ketose-isomerase (EC 5.3.1.8), encoded by EGBHEG_18470.
- NAD + D-Mannitol <-> H+ + NADH + D-Mannose in the cytosol. mannitol:NAD+ 1-oxidoreductase (EC 1.1.1.255), encoded by EGBHEG_00410 or EGBHEG_00435.
- D-mannose-6-phosphate <-> 6-O-phosphonato-beta-D-fructofuranose in the cytosol. D-mannose-6-phosphate aldose-ketose-isomerase (EC 5.3.1.8), encoded by EGBHEG_18470.
- NAD + D-Mannitol <-> H+ + NADH + ALPHA-D-MANNOSE in the cytosol. mannitol:NAD+ 1-oxidoreductase (EC 1.1.1.255), encoded by EGBHEG_00410 or EGBHEG_00435.
- NAD + D-Mannitol <-> H+ + NADH + beta-D-Mannose in the cytosol. mannitol:NAD+ 1-oxidoreductase (EC 1.1.1.255), encoded by EGBHEG_00410 or EGBHEG_00435.